Cysteine and methionine metabolism - Klebsiella pneumoniae subsp. pneumoniae KPR0928
KEGG pathway kpq00270
Organism: Klebsiella pneumoniae subsp. pneumoniae KPR0928 (Prokaryotes > Bacteria > Enterobacteria > Klebsiella)
Genes are placed on KEGG's reference pathway by orthology. The organism may not use every step.
Class: Metabolism > Amino acid metabolism

Methionine salvage pathway (module M00034, complete in this genome)
1) L-Methionine => S-Adenosyl-L-methionine. Orthophosphate + Diphosphate + S-Adenosyl-L-methionine <=> ATP + L-Methionine + H2O (R00177, EC 2.5.1.6). Catalysed by S-adenosylmethionine synthetase: KPR0928_21645.
2) S-Adenosyl-L-methionine => S-Adenosylmethioninamine. S-Adenosyl-L-methionine + H+ <=> S-Adenosylmethioninamine + CO2 (R00178, EC 4.1.1.50). Catalysed by S-adenosylmethionine decarboxylase: KPR0928_04265.
3) S-Adenosylmethioninamine => 5'-Methylthioadenosine. S-Adenosylmethioninamine + Putrescine <=> 5'-Methylthioadenosine + Spermidine (R01920, EC 2.5.1.16). Catalysed by spermidine synthase: KPR0928_04270.
4) 5'-Methylthioadenosine => 5-Methylthio-D-ribose. 5'-Methylthioadenosine + H2O <=> Adenine + 5-Methylthio-D-ribose (R01401, EC 3.2.2.9). Catalysed by adenosylhomocysteine nucleosidase: KPR0928_04530.
5) 5-Methylthio-D-ribose => S-Methyl-5-thio-D-ribose 1-phosphate. ATP + 5-Methylthio-D-ribose <=> ADP + S-Methyl-5-thio-D-ribose 1-phosphate (R04143, EC 2.7.1.100). Catalysed by 5-methylthioribose kinase: KPR0928_07205.
  Alternative to steps 4-5: 5'-Methylthioadenosine => S-Methyl-5-thio-D-ribose 1-phosphate. 5'-Methylthioadenosine + Orthophosphate <=> Adenine + S-Methyl-5-thio-D-ribose 1-phosphate (R01402, EC 2.4.2.28). Catalysed by purine-nucleoside/S-methyl-5'-thioadenosine phosphorylase / adenosine deaminase: KPR0928_15265, KPR0928_19480.
6) S-Methyl-5-thio-D-ribose 1-phosphate <=> S-Methyl-5-thio-D-ribulose 1-phosphate (R04420, EC 5.3.1.23). Catalysed by methylthioribose-1-phosphate isomerase: KPR0928_07210.
7) S-Methyl-5-thio-D-ribulose 1-phosphate => 2,3-Diketo-5-methylthiopentyl-1-phosphate. S-Methyl-5-thio-D-ribulose 1-phosphate <=> 2,3-Diketo-5-methylthiopentyl-1-phosphate + H2O (R07392, EC 4.2.1.109). Catalysed by methylthioribulose-1-phosphate dehydratase: KPR0928_07250.
8) 2,3-Diketo-5-methylthiopentyl-1-phosphate => 2-Hydroxy-3-keto-5-methylthiopentenyl-1-phosphate. Reaction R07393. No gene is listed for this step.
9) 2-Hydroxy-3-keto-5-methylthiopentenyl-1-phosphate => 1,2-Dihydroxy-5-(methylthio)pent-1-en-3-one. Reaction R07394. No gene is listed for this step.
  Alternative to steps 8-9: 2,3-Diketo-5-methylthiopentyl-1-phosphate => 1,2-Dihydroxy-5-(methylthio)pent-1-en-3-one. 2,3-Diketo-5-methylthiopentyl-1-phosphate + H2O <=> 1,2-Dihydroxy-5-(methylthio)pent-1-en-3-one + Orthophosphate (R07395, EC 3.1.3.77). Catalysed by enolase-phosphatase E1: KPR0928_07300.
10) 1,2-Dihydroxy-5-(methylthio)pent-1-en-3-one => 4-Methylthio-2-oxobutanoic acid. 1,2-Dihydroxy-5-(methylthio)pent-1-en-3-one + Oxygen <=> 4-Methylthio-2-oxobutanoic acid + Formate (R07364, EC 1.13.11.54). Catalysed by 1,2-dihydroxy-3-keto-5-methylthiopentene dioxygenase: KPR0928_07295.
11) 4-Methylthio-2-oxobutanoic acid => L-Methionine. 4-Methylthio-2-oxobutanoic acid + L-Glutamate <=> L-Methionine + 2-Oxoglutarate (R07396, EC 2.6.1.57). Catalysed by aromatic-amino-acid transaminase: KPR0928_01495, KPR0928_11725. Alternatively: L-Glutamine + 4-Methylthio-2-oxobutanoic acid <=> 2-Oxoglutaramate + L-Methionine (R12507, EC 2.6.1.117). Catalysed by L-glutamine---4-(methylsulfanyl)-2-oxobutanoate aminotransferase: KPR0928_11705.

Methionine biosynthesis, aspartate => homoserine => methionine (module M00017, complete in this genome)
1) L-Aspartate => 4-Phospho-L-aspartate. ATP + L-Aspartate <=> ADP + 4-Phospho-L-aspartate (R00480, EC 2.7.2.4). Catalysed by aspartate kinase: KPR0928_01345; bifunctional aspartokinase / homoserine dehydrogenase 1: thrA (KPR0928_03635); bifunctional aspartokinase / homoserine dehydrogenase 2: metL (KPR0928_00445).
2) 4-Phospho-L-aspartate => L-Aspartate 4-semialdehyde. L-Aspartate 4-semialdehyde + Orthophosphate + NADP+ <=> 4-Phospho-L-aspartate + NADPH + H+ (R02291, EC 1.2.1.11). Catalysed by aspartate-semialdehyde dehydrogenase: KPR0928_13550, KPR0928_24175.
3) L-Aspartate 4-semialdehyde <=> L-Homoserine. L-Homoserine + NAD+ <=> L-Aspartate 4-semialdehyde + NADH + H+ (R01773, EC 1.1.1.3). Catalysed by bifunctional aspartokinase / homoserine dehydrogenase 1: thrA; bifunctional aspartokinase / homoserine dehydrogenase 2: metL. Alternatively: L-Homoserine + NADP+ <=> L-Aspartate 4-semialdehyde + NADPH + H+ (R01775, EC 1.1.1.3). Catalysed by bifunctional aspartokinase / homoserine dehydrogenase 1: thrA; bifunctional aspartokinase / homoserine dehydrogenase 2: metL.
4) L-Homoserine <=> O-Succinyl-L-homoserine. Succinyl-CoA + L-Homoserine <=> CoA + O-Succinyl-L-homoserine (R01777, EC 2.3.1.46). Catalysed by homoserine O-succinyltransferase/O-acetyltransferase: KPR0928_01255.
5) O-Succinyl-L-homoserine => L-Cystathionine. O-Succinyl-L-homoserine + L-Cysteine <=> L-Cystathionine + Succinate (R03260, EC 2.5.1.48). Catalysed by cystathionine gamma-synthase: KPR0928_00440.
6) From the product of step 3: L-Homoserine => O-Phospho-L-homoserine. ATP + L-Homoserine <=> ADP + O-Phospho-L-homoserine (R01771, EC 2.7.1.39). Catalysed by homoserine kinase: KPR0928_03640.
7) O-Phospho-L-homoserine => L-Cystathionine. Reaction R13363. No gene is listed for this step.
8) L-Cystathionine => L-Homocysteine. L-Cystathionine + H2O <=> L-Homocysteine + Ammonia + Pyruvate (R01286, EC 4.4.1.13). Catalysed by cysteine-S-conjugate beta-lyase: KPR0928_22200; cysteine-S-conjugate beta-lyase: KPR0928_12085.
9) L-Homocysteine => L-Methionine. 5-Methyltetrahydrofolate + L-Homocysteine <=> Tetrahydrofolate + L-Methionine (R00946, EC 2.1.1.13). Catalysed by 5-methyltetrahydrofolate--homocysteine methyltransferase: metH (KPR0928_01280). Alternatively: 5-Methyltetrahydropteroyltri-L-glutamate + L-Homocysteine <=> Tetrahydropteroyltri-L-glutamate + L-Methionine (R04405, EC 2.1.1.14). Catalysed by 5-methyltetrahydropteroyltriglutamate--homocysteine methyltransferase: KPR0928_00915, KPR0928_15465.

Methionine degradation (module M00035, complete in this genome)
1) L-Methionine => S-Adenosyl-L-methionine. Reaction R00177 (KPR0928_21645), as in step 1 of module M00034.
2) S-Adenosyl-L-methionine => S-Adenosyl-L-homocysteine. S-Adenosyl-L-methionine + DNA cytosine <=> S-Adenosyl-L-homocysteine + 5-Methylcytosine in DNA (R04858, EC 2.1.1.37). Catalysed by DNA (cytosine-5)-methyltransferase 1: KPR0928_16885.
3) S-Adenosyl-L-homocysteine => L-Homocysteine. S-Adenosyl-L-homocysteine + H2O <=> Adenosine + L-Homocysteine (R00192, EC 3.13.2.1). Catalysed by adenosylhomocysteinase: KPR0928_17220.
4) L-Serine + L-Homocysteine => L-Cystathionine. L-Serine + L-Homocysteine <=> L-Cystathionine + H2O (R01290, EC 4.2.1.22). Catalysed by cystathionine beta-synthase: KPR0928_22105.

Cysteine biosynthesis, serine => cysteine (module M00021, complete in this genome)
1) L-Serine <=> O-Acetyl-L-serine. L-Serine + Acetyl-CoA <=> O-Acetyl-L-serine + CoA (R00586, EC 2.3.1.30). Catalysed by serine O-acetyltransferase: cysE (KPR0928_24960).
2) O-Acetyl-L-serine + Hydrogen sulfide => L-Cysteine. O-Acetyl-L-serine + Hydrogen sulfide <=> L-Cysteine + Acetate (R00897, EC 2.5.1.47). Catalysed by cysteine synthase: KPR0928_18710.

Cysteine biosynthesis, methionine => cysteine (module M00609, partly present)
1) L-Methionine => S-Adenosyl-L-methionine. Reaction R00177 (KPR0928_21645), as in step 1 of module M00034.
2) S-Adenosyl-L-methionine => S-Adenosyl-L-homocysteine. Reaction R10404. No gene is listed for this step.
3) S-Adenosyl-L-homocysteine => S-Ribosyl-L-homocysteine. S-Adenosyl-L-homocysteine + H2O <=> S-Ribosyl-L-homocysteine + Adenine (R00194, EC 3.2.2.9). Catalysed by adenosylhomocysteine nucleosidase: KPR0928_04530.
4) S-Ribosyl-L-homocysteine => L-Homocysteine. S-Ribosyl-L-homocysteine <=> (S)-4,5-Dihydroxypentane-2,3-dione + L-Homocysteine (R01291, EC 4.4.1.21). Catalysed by S-ribosylhomocysteine lyase: KPR0928_19865.
5) L-Homocysteine => L-Cystathionine. Reaction R10305. No gene is listed for this step.
6) L-Cystathionine <=> L-Cysteine. L-Cystathionine + H2O <=> L-Cysteine + Ammonia + 2-Oxobutanoate (R01001, EC 4.4.1.1). Catalysed by cystathionine gamma-lyase: KPR0928_22110.

Further reactions
  1,2-Dihydroxy-5-(methylthio)pent-1-en-3-one => 3-(Methylthio)propanoate. 1,2-Dihydroxy-5-(methylthio)pent-1-en-3-one + Oxygen <=> 3-(Methylthio)propanoate + Formate + CO (R07363, EC 1.13.11.53). Catalysed by 1,2-dihydroxy-3-keto-5-methylthiopentene dioxygenase: KPR0928_07295.
  L-Homocysteine => L-Methionine. S-Methyl-L-methionine + L-Homocysteine <=> 2 L-Methionine (R11063, EC 2.1.1.10). Catalysed by homocysteine S-methyltransferase: KPR0928_05170.
  L-Homoserine => O-Acetyl-L-homoserine. Acetyl-CoA + L-Homoserine <=> CoA + O-Acetyl-L-homoserine (R01776, EC 2.3.1.31). Catalysed by homoserine O-succinyltransferase/O-acetyltransferase: KPR0928_01255.
  O-Acetyl-L-homoserine => L-Homocysteine. O-Acetyl-L-homoserine + Thiosulfate + Thioredoxin + H+ <=> L-Homocysteine + Sulfite + Thioredoxin disulfide + Acetate (R02026). Catalysed by cystathionine gamma-synthase: KPR0928_00440.
  O-Acetyl-L-homoserine => L-Cystathionine. O-Acetyl-L-homoserine + L-Cysteine <=> L-Cystathionine + Acetate (R03217, EC 2.5.1.48). Catalysed by cystathionine gamma-synthase: KPR0928_00440.
  O-Succinyl-L-homoserine => 2-Oxobutanoate. O-Succinyl-L-homoserine + H2O <=> 2-Oxobutanoate + Succinate + Ammonia (R00999, EC 2.5.1.48). Catalysed by cystathionine gamma-synthase: KPR0928_00440.
  2-Oxobutanoate <=> (S)-2-Aminobutanoate. (S)-2-Aminobutanoate + 2-Oxoglutarate <=> 2-Oxobutanoate + L-Glutamate (R10991, EC 2.6.1.42). Catalysed by branched-chain amino acid aminotransferase: KPR0928_00625.
  (S)-2-Aminobutanoate => gamma-L-Glutamyl-L-2-aminobutyrate. ATP + L-Glutamate + (S)-2-Aminobutanoate <=> ADP + Orthophosphate + gamma-L-Glutamyl-L-2-aminobutyrate (R10993, EC 6.3.2.2). Catalysed by glutamate---cysteine ligase: KPR0928_19870.
  O-Succinyl-L-homoserine => L-Homocysteine. O-Succinyl-L-homoserine + Hydrogen sulfide <=> L-Homocysteine + Succinate (R01288, EC 2.5.1.48). Catalysed by cystathionine gamma-synthase: KPR0928_00440.
  L-Cysteine <=> Pyruvate. L-Cysteine + H2O <=> Hydrogen sulfide + Pyruvate + Ammonia (R00782, EC 4.4.1.1, 4.4.1.13, 4.4.1.28). Catalysed by cystathionine gamma-lyase: KPR0928_22110; cysteine-S-conjugate beta-lyase: KPR0928_22200; cysteine-S-conjugate beta-lyase: KPR0928_12085; L-cysteine desulfidase: KPR0928_05680.
  3-Sulfino-L-alanine => 3-Sulfinylpyruvate. 3-Sulfino-L-alanine + 2-Oxoglutarate <=> 3-Sulfinylpyruvate + L-Glutamate (R02619, EC 2.6.1.1). Catalysed by aspartate aminotransferase: KPR0928_09100.
  Mercaptopyruvate => 3-Mercaptolactate. 3-Mercaptolactate + NAD+ <=> Mercaptopyruvate + NADH + H+ (R03104, EC 1.1.1.27). Catalysed by L-lactate dehydrogenase: ldh (KPR0928_12780).
  Mercaptopyruvate => Pyruvate. Mercaptopyruvate + Thioredoxin <=> Hydrogen sulfide + Pyruvate + Thioredoxin disulfide (R03105, EC 2.8.1.2). Catalysed by thiosulfate/3-mercaptopyruvate sulfurtransferase: sseA (KPR0928_19155).
  L-Cysteine <=> Mercaptopyruvate. L-Cysteine + 2-Oxoglutarate <=> Mercaptopyruvate + Glutamate (R00896, EC 2.6.1.1). Catalysed by aspartate aminotransferase: KPR0928_09100.
  L-Cysteate <=> 3-Sulfopyruvate. L-Cysteate + 2-Oxoglutarate <=> 3-Sulfopyruvate + L-Glutamate (R02433, EC 2.6.1.1). Catalysed by aspartate aminotransferase: KPR0928_09100.
  L-Cysteine <=> D-Cysteine (R00903, EC 5.1.1.10). Catalysed by amino-acid racemase: KPR0928_21005.
  D-Cysteine => Pyruvate. D-Cysteine + H2O <=> Hydrogen sulfide + Ammonia + Pyruvate (R01874, EC 4.4.1.15). Catalysed by D-cysteine desulfhydrase: KPR0928_16830.
  L-Cystine => Thiocysteine. L-Cystine + H2O <=> Pyruvate + Ammonia + Thiocysteine (R02408, EC 4.4.1.1, 4.4.1.13). Catalysed by cystathionine gamma-lyase: KPR0928_22110; cysteine-S-conjugate beta-lyase: KPR0928_22200; cysteine-S-conjugate beta-lyase: KPR0928_12085.
  L-Serine => Dehydroalanine. L-Serine <=> Dehydroalanine + H2O (R00590, EC 4.3.1.17). Catalysed by L-serine dehydratase: KPR0928_16390, KPR0928_20480.
  O-Phospho-L-serine <=> 3-Phosphonooxypyruvate. O-Phospho-L-serine + 2-Oxoglutarate <=> 3-Phosphonooxypyruvate + L-Glutamate (R04173, EC 2.6.1.52). Catalysed by phosphoserine aminotransferase: KPR0928_09000.
  3-Phosphonooxypyruvate <=> 3-Phospho-D-glycerate. 3-Phospho-D-glycerate + NAD+ <=> 3-Phosphonooxypyruvate + NADH + H+ (R01513, EC 1.1.1.95). Catalysed by D-3-phosphoglycerate dehydrogenase / 2-oxoglutarate reductase: KPR0928_04980, KPR0928_07260, KPR0928_21495.
  O-Phospho-L-serine => L-Cysteine. O-Phospho-L-serine + Hydrogen sulfide <=> L-Cysteine + Orthophosphate (R07274, EC 2.5.1.47). Catalysed by cysteine synthase: KPR0928_18710.
  O-Acetyl-L-serine => S-Sulfo-L-cysteine. O-Acetyl-L-serine + Thiosulfate <=> S-Sulfo-L-cysteine + Acetate (R03132, EC 2.5.1.144). Catalysed by S-sulfo-L-cysteine synthase (O-acetyl-L-serine-dependent): cysM (KPR0928_18755).
  L-Methionine S-oxide => L-Methionine. L-Methionine + Thioredoxin disulfide + H2O <=> L-Methionine S-oxide + Thioredoxin (R02025, EC 1.8.4.14). Catalysed by L-methionine (R)-S-oxide reductase: KPR0928_16480.
  (2R)-3-Sulfolactate <=> 3-Sulfopyruvate. (2R)-3-Sulfolactate + NAD+ <=> 3-Sulfopyruvate + NADH + H+ (R07136, EC 1.1.1.37). Catalysed by malate dehydrogenase: KPR0928_23280.

Modules complete in this genome
  Cysteine biosynthesis, serine => cysteine (M00021)
  Methionine degradation (M00035)
  Methionine salvage pathway (M00034)
  Cysteine biosynthesis, homocysteine + serine => cysteine (M00338)
  Methionine biosynthesis, aspartate => homoserine => methionine (M00017)
